Biosynthesis of nucleotide sugars - Pediococcus acidilactici
KEGG pathway paci01250
Organism: Pediococcus acidilactici (Prokaryotes > Bacteria > Bacilli > Pediococcus)
Derived from the reference map by orthology, which does not show that the pathway is active here.
Class: Pathway map

## UDP-MurNAc biosynthesis, Fru-6P => UDP-MurNAc (module M00995, complete in this genome)
1) D-Fructose 6-phosphate => D-Glucosamine 6-phosphate. L-Glutamine + D-Fructose 6-phosphate <=> L-Glutamate + D-Glucosamine 6-phosphate (R00768, EC 2.6.1.16). Catalysed by glutamine---fructose-6-phosphate transaminase (isomerizing): A4V11_09180.
2) D-Glucosamine 6-phosphate => alpha-D-Glucosamine 1-phosphate. alpha-D-Glucosamine 1-phosphate <=> D-Glucosamine 6-phosphate (R02060, EC 5.4.2.10). Catalysed by phosphoglucosamine mutase: A4V11_09175.
3) alpha-D-Glucosamine 1-phosphate => N-Acetyl-alpha-D-glucosamine 1-phosphate. Acetyl-CoA + alpha-D-Glucosamine 1-phosphate <=> CoA + N-Acetyl-alpha-D-glucosamine 1-phosphate (R05332, EC 2.3.1.157). Catalysed by bifunctional UDP-N-acetylglucosamine pyrophosphorylase / glucosamine-1-phosphate N-acetyltransferase: A4V11_08045.
4) N-Acetyl-alpha-D-glucosamine 1-phosphate => UDP-N-acetyl-alpha-D-glucosamine. UTP + N-Acetyl-alpha-D-glucosamine 1-phosphate <=> Diphosphate + UDP-N-acetyl-alpha-D-glucosamine (R00416, EC 2.7.7.23). Catalysed by bifunctional UDP-N-acetylglucosamine pyrophosphorylase / glucosamine-1-phosphate N-acetyltransferase: A4V11_08045.
5) UDP-N-acetyl-alpha-D-glucosamine => UDP-N-acetyl-3-(1-carboxyvinyl)-D-glucosamine. Phosphoenolpyruvate + UDP-N-acetyl-alpha-D-glucosamine <=> UDP-N-acetyl-3-(1-carboxyvinyl)-D-glucosamine + Orthophosphate (R00660, EC 2.5.1.7). Catalysed by UDP-N-acetylglucosamine 1-carboxyvinyltransferase: A4V11_05270.
6) UDP-N-acetyl-3-(1-carboxyvinyl)-D-glucosamine => UDP-N-acetylmuramate. UDP-N-acetylmuramate + NAD+ <=> UDP-N-acetyl-3-(1-carboxyvinyl)-D-glucosamine + NADH + H+ (R03191, EC 1.3.1.98). Catalysed by UDP-N-acetylmuramate dehydrogenase: murB (A4V11_09160). Alternatively: UDP-N-acetylmuramate + NADP+ <=> UDP-N-acetyl-3-(1-carboxyvinyl)-D-glucosamine + NADPH + H+ (R03192, EC 1.3.1.98). Catalysed by UDP-N-acetylmuramate dehydrogenase: murB.

## dTDP-L-Rha biosynthesis, Glc-1P => dTDP-L-Rha (module M00793, complete in this genome)
1) D-Glucose 1-phosphate => dTDP-glucose. dTTP + D-Glucose 1-phosphate <=> Diphosphate + dTDP-glucose (R02328, EC 2.7.7.24). Catalysed by glucose-1-phosphate thymidylyltransferase: A4V11_09675.
2) dTDP-glucose => dTDP-4-oxo-6-deoxy-D-glucose. dTDP-glucose <=> dTDP-4-oxo-6-deoxy-D-glucose + H2O (R06513, EC 4.2.1.46). Catalysed by dTDP-glucose 4,6-dehydratase: A4V11_02465, A4V11_09685.
3) dTDP-4-oxo-6-deoxy-D-glucose <=> dTDP-4-dehydro-beta-L-rhamnose (R06514, EC 5.1.3.13). Catalysed by dTDP-4-dehydrorhamnose 3,5-epimerase: A4V11_09680.
4) dTDP-4-dehydro-beta-L-rhamnose => dTDP-L-rhamnose. dTDP-L-rhamnose + NADP+ <=> dTDP-4-dehydro-beta-L-rhamnose + NADPH + H+ (R02777, EC 1.1.1.133). Catalysed by dTDP-4-dehydrorhamnose reductase: A4V11_09695.

## UDP-Glc biosynthesis, Glc => UDP-Glc (module M00549, complete in this genome)
1) alpha-D-Glucose => alpha-D-Glucose 6-phosphate. ATP + alpha-D-Glucose <=> ADP + alpha-D-Glucose 6-phosphate (R01786, EC 2.7.1.2). Catalysed by glucokinase: A4V11_00910.
2) alpha-D-Glucose 6-phosphate => D-Glucose 1-phosphate. D-Glucose 1-phosphate <=> alpha-D-Glucose 6-phosphate (R00959, EC 5.4.2.2). Catalysed by phosphoglucomutase: A4V11_09015.
3) D-Glucose 1-phosphate => UDP-glucose. UTP + D-Glucose 1-phosphate <=> Diphosphate + UDP-glucose (R00289, EC 2.7.7.9). Catalysed by UTP--glucose-1-phosphate uridylyltransferase: A4V11_09005.

## UDP-Gal biosynthesis, Gal => UDP-Gal (module M00554, complete in this genome)
1) alpha-D-Galactose => alpha-D-Galactose 1-phosphate. ATP + alpha-D-Galactose <=> ADP + alpha-D-Galactose 1-phosphate (R01092, EC 2.7.1.6). Catalysed by galactokinase: A4V11_00550, A4V11_07340.
2) alpha-D-Galactose 1-phosphate => UDP-alpha-D-galactose. UDP-glucose + alpha-D-Galactose 1-phosphate <=> D-Glucose 1-phosphate + UDP-alpha-D-galactose (R00955, EC 2.7.7.12). Catalysed by UDPglucose--hexose-1-phosphate uridylyltransferase: A4V11_00560.

## UDP-Galf biosynthesis, UDP-Glc => UDP-Galf (module M01004, complete in this genome)
1) UDP-glucose <=> UDP-alpha-D-galactose (R00291, EC 5.1.3.2). Catalysed by UDP-glucose 4-epimerase: A4V11_00555, A4V11_04780.
2) UDP-alpha-D-galactose <=> UDP-alpha-D-galactofuranose (R00505, EC 5.4.99.9). Catalysed by UDP-galactopyranose mutase: A4V11_09705.

## Further reactions
  D-Fructose 6-phosphate <=> D-Mannose 6-phosphate. D-Mannose 6-phosphate <=> D-Fructose 6-phosphate (R00772, EC 5.3.1.8). Catalysed by mannose-6-phosphate isomerase: A4V11_03615.
  UDP-N-acetyl-alpha-D-glucosamine <=> UDP-N-acetyl-D-mannosamine (R00420, EC 5.1.3.14). Catalysed by UDP-N-acetylglucosamine 2-epimerase (non-hydrolysing): A4V11_06540.
  alpha-D-Glucose 6-phosphate <=> D-Fructose 6-phosphate (R13199, EC 5.3.1.9). Catalysed by glucose-6-phosphate isomerase: pgi (A4V11_03680).
  UDP-L-arabinose <=> UDP-L-arabinofuranose (R09009, EC 5.4.99.9). Catalysed by UDP-galactopyranose mutase: A4V11_09705.
  D-Fructose => D-Fructose 6-phosphate. ATP + D-Fructose <=> ADP + D-Fructose 6-phosphate (R00760, EC 2.7.1.4). Catalysed by fructokinase: A4V11_08560.

## Modules complete in this genome
  UDP-Glc biosynthesis, Glc => UDP-Glc (M00549)
  UDP-Gal biosynthesis, Gal => UDP-Gal (M00554)
  dTDP-L-Rha biosynthesis, Glc-1P => dTDP-L-Rha (M00793)
  UDP-GlcNAc biosynthesis, prokaryotes, Fru-6P => UDP-GlcNAc (M00909)
  UDP-MurNAc biosynthesis, Fru-6P => UDP-MurNAc (M00995)
  UDP-Galf biosynthesis, UDP-Glc => UDP-Galf (M01004)
